Sulfur metabolism in Saccharomyces cerevisiae S288C
Subsystem of The Consensus Genome-Scale Metabolic Model of Yeast (hongzhonglu/digital_cell_course), a genome-scale metabolic model of Saccharomyces cerevisiae S288C. It holds 12 reactions and 11 genes.

reaction | equation | compartment | EC | gene rule | PMID
thiosulfate:cyanide sulfurtranserase | hydrogen cyanide + thiosulfate <=> 2 H+ + sulphite + thiocyanate | mitochondrion | 2.8.1.1, 2.8.1.- | TUM1 or RDL1 or RDL2 | -
hypotaurine:NAD+ oxidoreductase | H2O + NAD + hypotaurine => H+ + NADH + taurine | cytoplasm | 1.8.1.3 | - | -
FMNH2-dependent alkanesulfonate monooxygenase | FMNH2 + oxygen + 2-hydroxyethane-1-sulfonate => FMN + glycolaldehyde + 2 H+ + H2O + sulphite | cytoplasm | 1.14.14.5 | - | -
sulfite reductase (NADPH2) | 4 H+ + 3 NADPH + sulphite => 3 H2O + hydrogen sulfide + 3 NADP(+) | cytoplasm | 1.8.1.2 | MET10 and MET5 | -
Hydrogen sulfide oxidation | hydrogen sulfide + 2 oxygen => H+ + sulphate | cytoplasm | - | - | -
sulfate adenylyltransferase (ADP) | ADP + H+ + sulphate => 5'-adenylyl sulfate + phosphate | cytoplasm | 2.7.7.5, 2.7.7.53 | APA1 | 2556364
adenylyl-sulfate kinase | 5'-adenylyl sulfate + ATP => 3'-phospho-5'-adenylyl sulfate + ADP + H+ | cytoplasm | 2.7.1.25 | MET14 | 1654509
phosphoadenylyl-sulfate reductase (thioredoxin) | 3'-phospho-5'-adenylyl sulfate + TRX1 => adenosine 3',5'-bismonophosphate + H+ + sulphite + TRX1 disulphide | cytoplasm | 1.8.4.8 | (TRX2 and MET16) or (TRX1 and MET16) | 2203779
3',5'-bisphosphate nucleotidase | adenosine 3',5'-bismonophosphate + H2O => AMP + phosphate | cytoplasm | 3.1.3.7 | MET22 | 7809627
3-mercaptopyruvate sulfurtransferase | TRX1 + 3-mercaptopyruvate <=> hydrogen sulfide + pyruvate + TRX1 disulphide | cytoplasm | 2.8.1.2 | TUM1 | -
trithionate thiosulfohydrolase | H2O + trithionate <=> sulphate + thiosulfate | cytoplasm | 3.12.1.1 | - | -
L-cysteine:2-oxoglutarate aminotransferase | 2-oxoglutarate + L-cysteine <=> L-glutamate + 3-mercaptopyruvate | cytoplasm | 2.6.1.1 | - | -

Genes: MET22, MET14, TRX2, MET16, TRX1, APA1, MET10, MET5, TUM1, RDL1, RDL2